A KEGG organism pathway
Organism: Amycolatopsis sp. EV170708-02-1 (Prokaryotes > Bacteria > Actinomycetota > Amycolatopsis)
The steps and any description are KEGG's general ones. This genome's genes are matched to them by orthology.

Genes:
  MJQ72_35270: ATP-dependent DNA helicase UvrD2 [K03657; EC 5.6.2.4]
  MJQ72_35830: DEAD/DEAH box helicase [K03657; EC 5.6.2.4]
  pcrA (MJQ72_37580): (GenBank) DNA helicase PcrA [K03657; EC 5.6.2.4]
  xseA (MJQ72_15245): (GenBank) exodeoxyribonuclease VII large subunit [K03601; EC 3.1.11.6]
  MJQ72_15235: exodeoxyribonuclease VII small subunit [K03602; EC 3.1.11.6]
  MJQ72_27035: single-stranded DNA-binding protein [K03111]
  MJQ72_31530: single-stranded DNA-binding protein [K03111]
  MJQ72_42270: single-stranded DNA-binding protein [K03111]
  dnaE (MJQ72_28165): (GenBank) DNA polymerase III subunit alpha [K02337; EC 2.7.7.7]
  dnaN (MJQ72_41855): (GenBank) DNA polymerase III subunit beta [K02338; EC 2.7.7.7]
  dnaN (MJQ72_44395): (GenBank) DNA polymerase III subunit beta [K02338; EC 2.7.7.7]
  MJQ72_44045: DNA polymerase III subunit gamma and tau [K02343; EC 2.7.7.7]
  holA (MJQ72_30965): (GenBank) DNA polymerase III subunit delta [K02340; EC 2.7.7.7]
  MJQ72_11775: DNA polymerase III subunit delta' [K02341; EC 2.7.7.7]
  MJQ72_27880: DEDD exonuclease domain-containing protein [K02342; EC 2.7.7.7]
  MJQ72_40935: 3'-5' exonuclease [K02342; EC 2.7.7.7]
  ligA (MJQ72_07850): (GenBank) NAD-dependent DNA ligase LigA [K01972; EC 6.5.1.2]
  ligA (MJQ72_18240): (GenBank) NAD-dependent DNA ligase LigA [K01972; EC 6.5.1.2]

The pathway described above: Mismatch repair - Amycolatopsis sp. EV170708-02-1
KEGG pathway amye03430
Class: Genetic Information Processing > Replication and repair
